A KEGG organism pathway
Organism: Anopheles merus (Eukaryotes > Animals > Insects > Diptera)
The steps and any description are KEGG's general ones. This genome's genes are matched to them by orthology.
Only part of this genome's gene assignments is listed here.

Reaction sequence 1 (genes listed for only part of it):
1. Glycerone phosphate <=> D-Glyceraldehyde 3-phosphate. D-Glyceraldehyde 3-phosphate <=> Glycerone phosphate (R01015, EC 5.3.1.1). Catalysed by triosephosphate isomerase (TIM): Tpi (121588703).
2. D-Glyceraldehyde 3-phosphate <=> 3-Phospho-D-glyceroyl phosphate. D-Glyceraldehyde 3-phosphate + Orthophosphate + NAD+ <=> 3-Phospho-D-glyceroyl phosphate + NADH + H+ (R01061, EC 1.2.1.12). Catalysed by glyceraldehyde 3-phosphate dehydrogenase (phosphorylating): 121597642.
3. 3-Phospho-D-glyceroyl phosphate <=> 3-Phospho-D-glycerate. ATP + 3-Phospho-D-glycerate <=> ADP + 3-Phospho-D-glyceroyl phosphate (R01512, EC 2.7.2.3). Catalysed by phosphoglycerate kinase: Pgk (121597000).
4. 3-Phospho-D-glycerate <=> 2-Phospho-D-glycerate. 2-Phospho-D-glycerate <=> 3-Phospho-D-glycerate (R01518, EC 5.4.2.11). Catalysed by 2,3-bisphosphoglycerate-dependent phosphoglycerate mutase: 121588928, 121590451.
5. 2-Phospho-D-glycerate <=> Phosphoenolpyruvate. 2-Phospho-D-glycerate <=> Phosphoenolpyruvate + H2O (R00658, EC 4.2.1.11). Catalysed by enolase 1/2/3: Eno (121598051).
6. Phosphoenolpyruvate => Pyruvate. Reaction R00200.

Reaction sequence 2:
1. D-Fructose 6-phosphate + D-Glyceraldehyde 3-phosphate <=> D-Erythrose 4-phosphate + D-Xylulose 5-phosphate (R01067, EC 2.2.1.1). Catalysed by transketolase: 121598231.
2. D-Erythrose 4-phosphate + D-Fructose 6-phosphate <=> Sedoheptulose 7-phosphate + D-Glyceraldehyde 3-phosphate. Sedoheptulose 7-phosphate + D-Glyceraldehyde 3-phosphate <=> D-Erythrose 4-phosphate + D-Fructose 6-phosphate (R08575, EC 2.2.1.2). Catalysed by transaldolase: Taldo (121598888).
3. Sedoheptulose 7-phosphate + D-Glyceraldehyde 3-phosphate <=> D-Ribose 5-phosphate + D-Xylulose 5-phosphate (R01641, EC 2.2.1.1). Catalysed by transketolase: 121598231.
4. D-Xylulose 5-phosphate <=> D-Ribulose 5-phosphate. D-Ribulose 5-phosphate <=> D-Xylulose 5-phosphate (R01529, EC 5.1.3.1). Catalysed by ribulose-phosphate 3-epimerase: Rpe (121593928).
5. D-Ribulose 5-phosphate <=> D-Ribose 5-phosphate. D-Ribose 5-phosphate <=> D-Ribulose 5-phosphate (R01056, EC 5.3.1.6). Catalysed by ribose 5-phosphate isomerase A: Rpi (121598594).

Reaction sequence 3:
1. 3-Phospho-D-glycerate <=> 3-Phosphonooxypyruvate. 3-Phospho-D-glycerate + NAD+ <=> 3-Phosphonooxypyruvate + NADH + H+ (R01513, EC 1.1.1.95). Catalysed by D-3-phosphoglycerate dehydrogenase / 2-oxoglutarate reductase: 121596535.
2. 3-Phosphonooxypyruvate <=> O-Phospho-L-serine. O-Phospho-L-serine + 2-Oxoglutarate <=> 3-Phosphonooxypyruvate + L-Glutamate (R04173, EC 2.6.1.52). Catalysed by phosphoserine aminotransferase: 121603586.
3. O-Phospho-L-serine => L-Serine. O-Phospho-L-serine + H2O <=> L-Serine + Orthophosphate (R00582, EC 3.1.3.3). Catalysed by phosphoserine phosphatase: aay (121599776).

Reaction sequence 4:
1. L-Serine + L-Homocysteine => L-Cystathionine. L-Serine + L-Homocysteine <=> L-Cystathionine + H2O (R01290, EC 4.2.1.22). Catalysed by cystathionine beta-synthase: 121590415.
2. L-Cystathionine => L-Cysteine. L-Cystathionine + H2O <=> L-Cysteine + Ammonia + 2-Oxobutanoate (R01001, EC 4.4.1.1). Catalysed by cystathionine gamma-lyase: Cth (121598829).

Reaction sequence 5 (genes listed for only part of it):
1. Oxaloacetate + Acetyl-CoA => Citrate. Citrate + CoA <=> Acetyl-CoA + H2O + Oxaloacetate (R00351, EC 2.3.3.1). Catalysed by citrate synthase: kdn (121599196).
2. Citrate => Isocitrate. Reaction R01325 then R01900 or R01324.
3. Isocitrate => 2-Oxoglutarate. Isocitrate + NADP+ <=> Oxalosuccinate + NADPH + H+ (R01899, EC 1.1.1.42). Catalysed by isocitrate dehydrogenase: Idh (121593446), 121602648. Then: Oxalosuccinate <=> 2-Oxoglutarate + CO2 (R00268, EC 1.1.1.42). Catalysed by isocitrate dehydrogenase: Idh, 121602648. Alternatively: Isocitrate + NADP+ <=> 2-Oxoglutarate + CO2 + NADPH + H+ (R00267, EC 1.1.1.42). Catalysed by isocitrate dehydrogenase: Idh, 121602648.

Reaction sequence 6 (genes listed for only part of it):
1. L-Glutamate => L-Glutamyl 5-phosphate. ATP + L-Glutamate <=> ADP + L-Glutamyl 5-phosphate (R00239, EC 2.7.2.11). Catalysed by delta-1-pyrroline-5-carboxylate synthetase: P5CS (121590926).
2. L-Glutamyl 5-phosphate => L-Glutamate 5-semialdehyde. L-Glutamate 5-semialdehyde + Orthophosphate + NADP+ <=> L-Glutamyl 5-phosphate + NADPH + H+ (R03313, EC 1.2.1.41). Catalysed by delta-1-pyrroline-5-carboxylate synthetase: P5CS.
3. L-Glutamate 5-semialdehyde => (S)-1-Pyrroline-5-carboxylate. L-Glutamate 5-semialdehyde <=> (S)-1-Pyrroline-5-carboxylate + H2O (R03314). Non-enzymatic.
4. (S)-1-Pyrroline-5-carboxylate => L-Proline. Reaction R01251.

Reaction sequence 7 (genes listed for only part of it):
1. Ammonia => Carbamoyl phosphate. Reaction R00149.
2. Carbamoyl phosphate + L-Ornithine => L-Citrulline. Reaction R01398.
3. L-Citrulline + L-Aspartate => N-(L-Arginino)succinate. ATP + L-Citrulline + L-Aspartate <=> AMP + Diphosphate + N-(L-Arginino)succinate (R01954, EC 6.3.4.5). Catalysed by argininosuccinate synthase: Ass (121587717).
4. N-(L-Arginino)succinate => L-Arginine + Fumarate. N-(L-Arginino)succinate <=> Fumarate + L-Arginine (R01086, EC 4.3.2.1). Catalysed by argininosuccinate lyase: Argl (121597452).
5. L-Arginine => L-Ornithine + Urea. L-Arginine + H2O <=> L-Ornithine + Urea (R00551, EC 3.5.3.1). Catalysed by arginase: arg (121597268).

Further reactions:
  3-Methyl-2-oxobutanoic acid <=> L-Valine. L-Valine + 2-Oxoglutarate <=> 3-Methyl-2-oxobutanoic acid + L-Glutamate (R01214, EC 2.6.1.42). Catalysed by branched-chain amino acid aminotransferase: Bcat (121603455).
  (S)-3-Methyl-2-oxopentanoic acid <=> L-Isoleucine. L-Isoleucine + 2-Oxoglutarate <=> (S)-3-Methyl-2-oxopentanoic acid + L-Glutamate (R02199, EC 2.6.1.42). Catalysed by branched-chain amino acid aminotransferase: Bcat.
  L-Threonine => 2-Oxobutanoate. L-Threonine <=> 2-Oxobutanoate + Ammonia (R00996, EC 4.3.1.19). Catalysed by threonine dehydratase: 121589518.
  L-Methionine => S-Adenosyl-L-methionine. Orthophosphate + Diphosphate + S-Adenosyl-L-methionine <=> ATP + L-Methionine + H2O (R00177, EC 2.5.1.6). Catalysed by S-adenosylmethionine synthetase: Sam-S (121597918).
  N-Acetylornithine => L-Ornithine. N-Acetylornithine + H2O <=> Acetate + L-Ornithine (R00669, EC 3.5.1.14). Catalysed by aminoacylase: 121593645.
  D-Fructose 6-phosphate <=> D-Fructose 1,6-bisphosphate. ATP + D-Fructose 6-phosphate <=> ADP + D-Fructose 1,6-bisphosphate (R00756, EC 2.7.1.11). Catalysed by 6-phosphofructokinase 1: Pfk (121594418).
  D-Fructose 1,6-bisphosphate <=> D-Glyceraldehyde 3-phosphate. D-Fructose 1,6-bisphosphate <=> Glycerone phosphate + D-Glyceraldehyde 3-phosphate (R01068, EC 4.1.2.13). Catalysed by fructose-bisphosphate aldolase, class I: Ald1 (121602310).
  Phenylpyruvate => L-Phenylalanine. L-Phenylalanine + 2-Oxoglutarate <=> Phenylpyruvate + L-Glutamate (R00694, EC 2.6.1.1). Catalysed by aspartate aminotransferase, cytoplasmic: Got1 (121591031); aspartate aminotransferase, mitochondrial: Got2 (121596696).
  3-(4-Hydroxyphenyl)pyruvate => L-Tyrosine. L-Tyrosine + 2-Oxoglutarate <=> 3-(4-Hydroxyphenyl)pyruvate + L-Glutamate (R00734, EC 2.6.1.1). Catalysed by aspartate aminotransferase, cytoplasmic: Got1; aspartate aminotransferase, mitochondrial: Got2.
  D-Ribose 5-phosphate => 5-Phospho-alpha-D-ribose 1-diphosphate. ATP + D-Ribose 5-phosphate <=> AMP + 5-Phospho-alpha-D-ribose 1-diphosphate (R01049, EC 2.7.6.1). Catalysed by ribose-phosphate pyrophosphokinase: Prps (121591695).
  Pyruvate => Oxaloacetate. ATP + Pyruvate + HCO3- <=> ADP + Orthophosphate + Oxaloacetate (R00344, EC 6.4.1.1). Catalysed by pyruvate carboxylase: PCB (121593591).
  L-Aspartate <=> Oxaloacetate. L-Aspartate + 2-Oxoglutarate <=> Oxaloacetate + L-Glutamate (R00355, EC 2.6.1.1). Catalysed by aspartate aminotransferase, cytoplasmic: Got1; aspartate aminotransferase, mitochondrial: Got2.
  L-Aspartate => L-Asparagine. ATP + L-Aspartate + L-Glutamine + H2O <=> AMP + Diphosphate + L-Asparagine + L-Glutamate (R00578, EC 6.3.5.4). Catalysed by asparagine synthase (glutamine-hydrolysing): AsnS (121588913).
  L-Glutamate => L-Glutamine. ATP + L-Glutamate + Ammonia <=> ADP + Orthophosphate + L-Glutamine (R00253, EC 6.3.1.2). Catalysed by glutamine synthetase: Gs2 (121587619), 121596313, 121601782.
  L-Threonine <=> Glycine. L-Threonine <=> Glycine + Acetaldehyde (R00751, EC 4.1.2.48). Catalysed by threonine aldolase: 121589100.
  Glycine <=> L-Serine. 5,10-Methylenetetrahydrofolate + Glycine + H2O <=> Tetrahydrofolate + L-Serine (R00945, EC 2.1.2.1). Catalysed by glycine hydroxymethyltransferase: Shmt (121601232).
  L-Serine => Pyruvate. L-Serine <=> Pyruvate + Ammonia (R00220, EC 4.3.1.19). Catalysed by threonine dehydratase: 121589518.
  2-Oxoglutarate <=> L-Glutamate. L-Alanine + 2-Oxoglutarate <=> Pyruvate + L-Glutamate (R00258, EC 2.6.1.2). Catalysed by alanine transaminase: 121588637.
  L-Phenylalanine => L-Tyrosine. Tetrahydrobiopterin + L-Phenylalanine + Oxygen <=> Dihydrobiopterin + L-Tyrosine + H2O (R01795, EC 1.14.16.1). Catalysed by phenylalanine-4-hydroxylase: 121593835.
  L-Leucine <=> 4-Methyl-2-oxopentanoate. L-Leucine + 2-Oxoglutarate <=> 4-Methyl-2-oxopentanoate + L-Glutamate (R01090, EC 2.6.1.42). Catalysed by branched-chain amino acid aminotransferase: Bcat.

Other genes on the map:
  121593754: glutamate synthase 1 [NADH], chloroplastic isoform X1 [K00264; EC 1.4.1.14]

Name of this pathway: Biosynthesis of amino acids - Anopheles merus
KEGG pathway amer01230
Class: Pathway map

This map presents a modular architecture of the biosynthesis pathways of twenty amino acids, which may be viewed as consisting of the core part and its extensions. The core part is the KEGG module for conversion of three-carbon compounds from glyceraldehyde-3P to pyruvate, together with the pathways around serine and glycine. This KEGG module is the most conserved one in the KEGG MODULE database and is found in almost all the completely sequenced genomes. The extensions are the pathways containing the reaction modules RM001, RM033, RM032, and RM002 for biosynthesis of branched-chain amino acids (left) and basic amino acids (bottom), and the pathways for biosynthesis of histidine and aromatic amino acids (top right). It is interesting to note that the so-called essential amino acids that cannot be synthesized in human and other organisms generally appear in these extensions. Furthermore, the bottom extension of basic amino acids appears to be most divergent containing multiple pathways for lysine biosynthesis and multiple gene sets for arginine biosynthesis.

Modules complete in this genome:
  Serine biosynthesis, glycerate-3P => serine (M00020)
  Cysteine biosynthesis, homocysteine + serine => cysteine (M00338)
  Citrate cycle, first carbon oxidation, oxaloacetate => 2-oxoglutarate (M00010)
  Glycolysis, core module involving three-carbon compounds (M00002)
  PRPP biosynthesis, ribose-5P => PRPP (M00005)
  Pentose phosphate pathway, non-oxidative phase, fructose-6P => ribose-5P (M00007)
  Proline biosynthesis, glutamate => proline (M00015)
